EMBL GEMs Granulicatella elegans ATCC 700633: Tyrosine, Tryptophan, and Phenylalanine Metabolism
Organism: Granulicatella elegans ATCC 700633
8 reactions and 3 genes.
The model file names no subsystems; reactions are grouped by the subsystem or pathway that their identifiers have in BiGG, VMH, KEGG or MetaCyc, so a group may be only a fragment of its pathway.

- Chorismate -> Prephenate in the cytosol. Chorismate mutase (EC 5.4.99.5), encoded by WP_006703714.1 or WP_020991343.1.
- H+ + Prephenate -> CO2 + H2O + Phenylpyruvate in the cytosol. Prephenate dehydratase (EC 4.2.1.91), encoded by WP_006703714.1.
- 2-Oxoglutarate + L-Phenylalanine <-> L-Glutamate + Phenylpyruvate in the cytosol. Phenylalanine transaminase (EC 2.6.1.9), encoded by WP_006702432.1.
- 2-Oxoglutarate + L-Tyrosine <-> 3-(4-Hydroxyphenyl)pyruvate + L-Glutamate in the cytosol. Tyrosine transaminase (EC 2.6.1.1, 2.6.1.5, 2.6.1.57), encoded by WP_006702432.1.
- D-Erythrose 4-phosphate + H2O + Phosphoenolpyruvate -> 2-Dehydro-3-deoxy-D-arabino-heptonate 7-phosphate + Phosphate in the cytosol. 3-deoxy-D-arabino-heptulosonate 7-phosphate synthetase (EC 2.5.1.54), no gene assigned.
- 2-Dehydro-3-deoxy-D-arabino-heptonate 7-phosphate -> 3-Dehydroquinate + Phosphate in the cytosol. 3-dehydroquinate synthase (EC 4.2.3.4), no gene assigned.
- NAD+ + Quinate <-> 3-Dehydroquinate + 2 H+ + NADH in the cytosol. Quinate dehydrogenase (EC 1.1.1.282), no gene assigned.
- H+ + Indolepyruvate <-> CO2 + Indole 3 acetaldehyde in the cytosol. Indole 3 pyruvate decarboxylase (EC 4.1.1.74), no gene assigned.

Genes: WP_006703714.1, WP_020991343.1, WP_006702432.1